iBif452 (SophiaSantos/DesignOptimizationMicrobialCommunities): Transport, Inner Membrane
Organism: an organism or community that the file does not name
42 reactions.
The model file names no subsystems; reactions are grouped by the subsystem or pathway that their identifiers have in BiGG, VMH, KEGG or MetaCyc, so a group may be only a fragment of its pathway.

- 2 H+ [extra Cellular] + Orotate [extra Cellular] -> Orotate [cytosol] + 2 H+ [cytosol]. Orotate transport via proton symport (2 H), no gene assigned.
- L-Arginine [extra Cellular] + H+ [cytosol] -> L-Arginine [cytosol] + H+ [extra Cellular]. L-arginine transport out via proton antiport (cytoplasm to periplasm), no gene assigned.
- H+ [cytosol] + Ethanol_C2H6O [cytosol] -> H+ [extra Cellular] + Ethanol [extra Cellular]. Ethanol reversible transport via proton symport, no gene assigned.
- H+ [extra Cellular] + psicoselysine_C12H25N2O7 [extra Cellular] -> H+ [cytosol] + psicoselysine_C12H25N2O7 [cytosol]. Psicoselysine transport via proton symport, no gene assigned.
- Glycerol [cytosol] <-> Glycerol [extra Cellular]. Glycerol transport via channel, no gene assigned.
- L-Methionine [extra Cellular] + H2O_H2O [cytosol] + ATP [cytosol] -> H+ [cytosol] + Phosphate_H3O4P [cytosol] + L-Methionine [cytosol] + ADP_C10H15N5O10P2 [cytosol]. L-methionine transport via ABC system, no gene assigned.
- H2O_H2O [cytosol] + ATP [cytosol] + L-Threonine [extra Cellular] -> H+ [cytosol] + L-Threonine [cytosol] + Phosphate_H3O4P [cytosol] + ADP_C10H15N5O10P2 [cytosol]. L-threonine transport via ABC system, no gene assigned.
- H2O_H2O [cytosol] + ATP [cytosol] + 1,4-alpha-D-glucan_C36H62O31 [extra Cellular] -> H+ [cytosol] + Phosphate_H3O4P [cytosol] + ADP_C10H15N5O10P2 [cytosol] + 1,4-alpha-D-glucan_C36H62O31 [cytosol]. 1,4-alpha-D-glucan transport via ABC system, no gene assigned.
- CO2_CO2 [cytosol] -> CO2_CO2 [extra Cellular]. CO2 transporter via diffusion, no gene assigned. Closed in the default model.
- H+ [cytosol] + Acetate [cytosol] -> H+ [extra Cellular] + Acetate [extra Cellular]. Acetate reversible transport via proton symport, no gene assigned.
- H2O_H2O [cytosol] + Aerobactin_C22H36N4O13 [extra Cellular] + ATP [cytosol] -> Aerobactin_C22H36N4O13 [cytosol] + H+ [cytosol] + Phosphate_H3O4P [cytosol] + ADP_C10H15N5O10P2 [cytosol]. Aerobactin transport via ABC system, no gene assigned.
- H2O_H2O [cytosol] + L-Valine [extra Cellular] + ATP [cytosol] -> H+ [cytosol] + L-Valine [cytosol] + Phosphate_H3O4P [cytosol] + ADP_C10H15N5O10P2 [cytosol]. L-valine transport via ABC system, no gene assigned.
- H+ [extra Cellular] + Mn2+ [extra Cellular] -> H+ [cytosol] + Mn2+ [cytosol]. Manganese (Mn+2) transport in via proton symport, no gene assigned.
- Urea [extra Cellular] <-> Urea [cytosol]. Urea transport via facilitate diffusion, no gene assigned.
- L-Arabinose [extra Cellular] + H+ [extra Cellular] <-> H+ [cytosol] + L-Arabinose_C5H10O5 [cytosol]. L-arabinose transport via proton symport, no gene assigned.
- Lactose [extra Cellular] + H+ [extra Cellular] <-> Lactose [cytosol] + H+ [cytosol]. Lactose transport via proton symport, no gene assigned.
- D-Glucose [extra Cellular] + Phosphoenolpyruvate_C3H5O6P [cytosol] -> D-Glucose 6-phosphate [cytosol] + Pyruvate [cytosol]. D-glucose transport via ABC system (EC 3.6.3.17), no gene assigned.
- H2O_H2O [cytosol] + Maltotetraose [extra Cellular] + ATP [cytosol] -> H+ [cytosol] + Maltotetraose [cytosol] + Phosphate_H3O4P [cytosol] + ADP_C10H15N5O10P2 [cytosol]. Maltotetraose transport via ABC system (EC 3.6.3), no gene assigned.
- Phosphoenolpyruvate_C3H5O6P [cytosol] + N-Acetylmuramate [extra Cellular] -> Pyruvate [cytosol] + N-acetylmuramate 6-phosphate_C11H17NO11P [cytosol]. N-acetylmuramate transport via PEP:Pyr PTS, no gene assigned.
- Sodium [extra Cellular] + Adenosine_C10H13N5O4 [extra Cellular] -> Sodium [cytosol] + Adenosine_C10H13N5O4 [cytosol]. Adenosine transport in via proton symport, no gene assigned. Closed in the default model.
- Sodium [extra Cellular] + Propionate (n-C3:0)_C3H5O2 [extra Cellular] -> Propionate (n-C3:0)_C3H5O2 [cytosol] + Sodium [cytosol]. Na+/Propionate symporter, no gene assigned.
- Sodium [extra Cellular] + L-Serine_C3H7NO3 [extra Cellular] -> Sodium [cytosol] + L-Serine_C3H7NO3 [cytosol]. L-serine via sodium symport, no gene assigned.
- Cyanate_CNO [extra Cellular] + H+ [extra Cellular] -> H+ [cytosol] + Cyanate_CNO [cytosol]. Cyanate transport via proton symport, no gene assigned.
- D-Galactose_C6H12O6 [extra Cellular] + H+ [extra Cellular] -> D-Galactose_C6H12O6 [cytosol] + H+ [cytosol]. D-galactose transport in via proton symport, no gene assigned.
- H2O_H2O [cytosol] + Maltohexaose [extra Cellular] + ATP [cytosol] -> H+ [cytosol] + Maltohexaose [cytosol] + Phosphate_H3O4P [cytosol] + ADP_C10H15N5O10P2 [cytosol]. Maltohexaose transport via ABC system, no gene assigned.
- H+ [cytosol] + Formate [cytosol] -> Formate [extra Cellular] + H+ [extra Cellular]. Formate transport via diffusion (cytoplasm to periplasm), no gene assigned.
- H2O_H2O [cytosol] + ATP [cytosol] + L-Glutamate [extra Cellular] -> H+ [cytosol] + L-Glutamate_C5H9NO4 [cytosol] + Phosphate_H3O4P [cytosol] + ADP_C10H15N5O10P2 [cytosol]. L-glutamate transport via ABC system (EC 3.6.3.21), no gene assigned.
- H2O_H2O [cytosol] <-> H2O_H2O [extra Cellular]. H2O transport via diffusion, no gene assigned.
- H+ [cytosol] + Succinate_C4H6O4 [cytosol] -> H+ [extra Cellular] + Succinate_C4H6O4 [extra Cellular]. Succinate transport out via proton antiport, no gene assigned.
- H2O_H2O [cytosol] + ATP [cytosol] + L-Cysteine [extra Cellular] -> H+ [cytosol] + Phosphate_H3O4P [cytosol] + L-Cysteine [cytosol] + ADP_C10H15N5O10P2 [cytosol]. L-cysteine uptake via ABC system (EC 3.6.3.21), no gene assigned.
- H2O_H2O [cytosol] + L-Leucine [extra Cellular] + ATP [cytosol] -> H+ [cytosol] + L-Leucine [cytosol] + Phosphate_H3O4P [cytosol] + ADP_C10H15N5O10P2 [cytosol]. L-leucine transport via ABC system, no gene assigned.
- H2O_H2O [cytosol] + ATP [cytosol] + Maltopentaose_C30H52O26 [extra Cellular] -> H+ [cytosol] + Phosphate_H3O4P [cytosol] + Maltopentaose_C30H52O26 [cytosol] + ADP_C10H15N5O10P2 [cytosol]. Maltopentaose transport via ABC system, no gene assigned.
- Sodium [extra Cellular] + L-Threonine [extra Cellular] -> Sodium [cytosol] + L-Threonine [cytosol]. L-threonine  via sodium symport, no gene assigned.
- H2O_H2O [cytosol] + ATP [cytosol] + L-Isoleucine_C6H13NO2 [extra Cellular] -> H+ [cytosol] + L-Isoleucine_C6H13NO2 [cytosol] + Phosphate_H3O4P [cytosol] + ADP_C10H15N5O10P2 [cytosol]. L-isoleucine transport via ABC system, no gene assigned.
- D-Glyceraldehyde [extra Cellular] <-> D-Glyceraldehyde [cytosol]. Glyceraldehyde facilitated diffusion, no gene assigned.
- L-Arabinose [extra Cellular] + H2O_H2O [cytosol] + ATP [cytosol] -> H+ [cytosol] + L-Arabinose_C5H10O5 [cytosol] + Phosphate_H3O4P [cytosol] + ADP_C10H15N5O10P2 [cytosol]. L-arabinose transport via ABC system (EC 3.6.3.17), no gene assigned.
- L-Proline [extra Cellular] + Sodium [extra Cellular] -> L-Proline [cytosol] + Sodium [cytosol]. Na+/Proline-L symporter, no gene assigned.
- H2O_H2O [cytosol] + ATP [cytosol] + L-Glutamine [extra Cellular] -> H+ [cytosol] + L-Glutamine [cytosol] + Phosphate_H3O4P [cytosol] + ADP_C10H15N5O10P2 [cytosol]. L-glutamine transport via ABC system (EC 3.6.3.21), no gene assigned.
- H2O_H2O [cytosol] + ATP [cytosol] + Maltotriose [extra Cellular] -> H+ [cytosol] + Maltotriose_C18H32O16 [cytosol] + Phosphate_H3O4P [cytosol] + ADP_C10H15N5O10P2 [cytosol]. Maltotriose transport via ABC system (EC 3.6.3), no gene assigned.
- H+ [extra Cellular] + Uracil [extra Cellular] -> H+ [cytosol] + Uracil [cytosol]. Uracil transport in via proton symport, no gene assigned. Closed in the default model.
- Maltose [extra Cellular] + H2O_H2O [cytosol] + ATP [cytosol] -> H+ [cytosol] + Maltose [cytosol] + Phosphate_H3O4P [cytosol] + ADP_C10H15N5O10P2 [cytosol]. Maltose transport via ABC system (EC 3.6.3.19), no gene assigned.
- H2O_H2O [cytosol] + ATP [cytosol] + coprogen_C35H52N6O13Fe [extra Cellular] -> H+ [cytosol] + Phosphate_H3O4P [cytosol] + ADP_C10H15N5O10P2 [cytosol] + coprogen_C35H52N6O13Fe [cytosol]. Coprogen transport via ABC system, no gene assigned.